One subsystem of AGORA 1.03 Propionibacterium avidum 44067, a genome-scale metabolic model of Propionibacterium avidum 44067: 7 reactions and 8 genes.

reaction | equation | compartment | EC | gene rule | PMID
2-dehydro-3-deoxy-6-phosphogalactonate aldolase | 2-Dehydro-3-deoxy-D-galactonate 6-phosphate ⇌ Glyceraldehyde 3-phosphate + pyruvate | cytosol | 4.1.2.21, 4.1.2.55 | g.30858.CDS.1797 | -
galactose-6-phosphate isomerase | 6-Phospho-D-galactose ⇌ D-Tagatose 6-phosphate | cytosol | - | g.30858.CDS.889 | -
b-galactosidase | Water + Lactose → D-Galactose + D-glucose | cytosol | 3.2.1.108, 3.2.1.23 | g.30858.CDS.73 or g.30858.CDS.73 | -
Galactokinase | ATP + D-Galactose → ADP + (2R,3R,4S,5R,6R)-3,4,5-trihydroxy-6-(hydroxymethyl)oxan-2-yl phosphate + proton | cytosol | - | g.30858.CDS.2157 or g.30858.CDS.2076 | -
UDPglucose-Hexose-1-Phosphate Uridylyltransferase | (2R,3R,4S,5R,6R)-3,4,5-trihydroxy-6-(hydroxymethyl)oxan-2-yl phosphate + UDPglucose ⇌ D-Glucose 1-phosphate + UDP-D-galactose(2-) | cytosol | 2.7.7.12 | - | -
UTP-Glucose-1-Phosphate Uridylyltransferase | D-Glucose 1-phosphate + proton + UTP ⇌ Diphosphate + UDPglucose | cytosol | - | g.30858.CDS.2018 or g.30858.CDS.1077 | -
UDPglucose 4-Epimerase | UDPglucose ⇌ UDP-D-galactose(2-) | cytosol | 5.1.3.2 | g.30858.CDS.2200 | -

Subsystem: Galactose metabolism